glutaminyl-tRNAgln biosynthesis via transamidation in Phycisphaera mikurensis
Subsystem of Phycisphaera-mikurensis (paromita98/RECONSTRUCTION-OF-GENOME-SCALE-METABOLIC-MODEL), a genome-scale metabolic model of Phycisphaera mikurensis. It holds 3 reactions and 1 gene.

1. L-Glutamine amidohydrolase (rxn00189_c0), EC 3.5.1.38, 3.5.1.2
   H2O + L-Glutamine => NH3 + L-Glutamate  (cytosol)

2. L-Glutamate:tRNA(Glu) ligase (AMP-forming) (rxn06937_c0), EC 6.1.1.17
   ATP + L-Glutamate + tRNA-Glu => H+ + AMP + PPi + L-Glutamyl-tRNA-Glu  (cytosol)
   Genes: NC_017080_1_102487_103950

3. D-Glutamine amidohydrolase (rxn01153_c0), EC 3.5.1.38, 3.5.1.2
   H2O + D-Glutamine => NH3 + D-Glutamate  (cytosol)